AGORA2 Escherichia coli KTE2: genome-scale metabolic model of Escherichia coli KTE2 (version 2.01)
AGORA2 reconstructs the metabolism of human-associated microbes: drafts from KBase/ModelSEED refined with the DEMETER pipeline (Heinken et al. 2023, PMID 36658342).

The model has 3617 reactions, 3139 metabolites and 1422 genes. Metabolites by compartment: cytosol 2017, extracellular space 561, periplasm 561.

Subsystems (reactions, genes):
- Transport, periplasmatic: 1153, 0
- Exchange/demand reaction: 581, 114
- Glycerophospholipid metabolism: 207, 74
- Drug metabolism: 185, 4
- Fatty acid synthesis: 132, 14
- Nucleotide interconversion: 86, 73
- Arginine and proline metabolism: 46, 68
- Reactions with no subsystem: 41, 20
- Cell wall biosynthesis: 39, 37
- Glycolysis/gluconeogenesis: 36, 66
- Xenobiotics metabolism: 35, 42
- Pyruvate metabolism: 34, 67
- Valine, leucine, and isoleucine metabolism: 33, 38
- Phenylalanine metabolism: 33, 38
- Pentose and glucuronate interconversions: 31, 50
- Pentose phosphate pathway: 30, 42
- Methionine and cysteine metabolism: 30, 39
- Lipopolysaccharide biosynthesis: 30, 33
- Folate metabolism: 29, 34
- Fructose and mannose metabolism: 29, 61
- Ubiquinone and other terpenoid-quinone biosynthesis: 28, 18
- Citric acid cycle: 26, 40
- Starch and sucrose metabolism: 24, 32
- Flavonoid, isoflavonoid, and polyphenol metabolism: 23, 21
- Pyrimidine synthesis: 23, 21
- Vitamin B12 metabolism: 22, 18
- Lysine metabolism: 21, 24
- Glycine, serine, alanine, and threonine metabolism: 21, 36
- Fatty acid oxidation: 20, 23
- NAD metabolism: 20, 27
- Terpenoid backbone biosynthesis: 20, 16
- Biotin metabolism: 19, 12
- Propanoate metabolism: 18, 38
- Glyoxylate and dicarboxylate metabolism: 18, 40
- Tyrosine metabolism: 18, 31
- Tryptophan metabolism: 18, 29
- Aminosugar metabolism: 18, 33
- Peptide metabolism: 18, 10
- Purine catabolism: 17, 24
- Histidine metabolism: 17, 21
- Pyrimidine catabolism: 16, 20
- Miscellaneous: 16, 28
- Vitamin B2 metabolism: 16, 21
- Vitamin B6 metabolism: 15, 19
- Thiamine metabolism: 15, 22
- Galactose metabolism: 15, 21
- CoA synthesis: 13, 11
- Sulfur metabolism: 13, 20
- Purine synthesis: 13, 14
- Sphingolipid metabolism: 13, 8
- Alanine and aspartate metabolism: 13, 20
- Glutathione metabolism: 12, 22
- Glutamate metabolism: 12, 24
- Inositol phosphate metabolism: 11, 10
- Urea cycle: 9, 17
- Heme synthesis: 9, 12
- Ascorbate and aldarate metabolism: 8, 12
- Butanoate metabolism: 8, 9
- Beta-alanine metabolism: 8, 20
- N-glycan degradation: 8, 8
- Nucleotide sugar metabolism: 7, 16
- Nitrogen metabolism: 7, 6
- Aminobenzoate degradation: 6, 8
- Methane metabolism: 6, 7
- Bile acid metabolism: 6, 2
- Plant polysaccharide degradation: 6, 5
- Others: 6, 8
- O-glycan degradation: 5, 2
- Unassigned: 5, 8
- Benzoate degradation: 4, 4
- Nucleotide salvage pathway: 4, 6
- Phenylpropanoid biosynthesis: 4, 2
- Cholesterol metabolism: 4, 3
- Squalene and cholesterol synthesis: 4, 7
- Geraniol degradation: 4, 11
- Vitamin A metabolism: 4, 11
- Fluorobenzoate degradation: 3, 1
- Steroid metabolism: 3, 5
- Tetrahydrobiopterin metabolism: 3, 2
- Fatty acid biosynthesis: 3, 2
- Taurine and hypotaurine metabolism: 3, 7
- ROS detoxification: 3, 10
- Zeatin biosynthesis: 2, 2
- Toluene degradation: 2, 3
- Atrazine degradation: 2, 2
- Oxidative phosphorylation: 2, 3
- Biosynthesis of siderophore group nonribosomal peptides: 2, 3
- Polyketide sugar unit biosynthesis: 2, 2
- Primary amine metabolism: 2, 2
- Diterpenoid biosynthesis: 2, 1
- tRNA Charging: 2, 3
- Bile acid synthesis: 2, 9
- Histone phosphorylation: 2, 5
- Limonene and pinene degradation: 2, 3
- Naphthalene degradation: 2, 4
- CoA catabolism: 2, 3
- Isoquinoline alkaloid biosynthesis: 2, 2
- Selenoamino acid metabolism: 2, 4
- Carbon fixation pathways in prokaryotes: 1, 4
- Glycine, serine and threonine metabolism: 1, 1
- Transport, extracellular: 1, 0
- C5-branched dibasic acid metabolism: 1, 2
- Nicotine degradation: 1, 1
- Heparan sulfate degradation: 1, 1
- Inorganic ion metabolism: 1, 1
- Glycosphingolipid metabolism: 1, 2
- Arachidonic acid metabolism: 1, 2
- D-Arginine and D-ornithine metabolism: 1, 2
- Cyanoamino acid metabolism: 1, 4
- Lipoate metabolism: 1, 2
- Carbon fixation in photosynthetic organisms: 1, 1